One subsystem of Path2Models BMID000000142537, a genome-scale metabolic model of Escherichia coli (strain 'clone D i2'): 4 reactions and 3 genes.
The model assigns no subsystems; reactions are grouped by the KEGG pathway of their KEGG reaction, so a group may be only a fragment of its pathway. Arrows are two-way because the pipeline did not curate directions.

reaction | equation | compartment | EC | gene rule | PMID
3-methylcrotonyl-CoA:acetyl-CoA C-acyltransferase | CoA + 5-methyl-3-oxo-4-hexenoyl-CoA <=> acetyl-CoA(4-) + 3-methylbut-2-enoyl-CoA | intracellular | 2.3.1.16 | i02_2684 | -
7-methyl-3-oxo-6-octenoyl-CoA:acetyl-CoA C-acyltransferase | CoA + 7-methyl-3-oxooct-6-enoyl-CoA OK <=> acetyl-CoA(4-) + 5-methylhex-4-enoyl-CoA | intracellular | 2.3.1.-, 2.3.1.16 | i02_2684 | -
3-hydroxy-5-methylhex-4-enoyl-CoA:NAD+ oxidoreductase | H(+) + NADH(2-) + 5-methyl-3-oxo-4-hexenoyl-CoA <=> 3-hydroxy-5-methylhex-4-enoyl-CoA + NAD(+) | intracellular | 1.1.1.35 | i02_2683 or i02_4387 | -
3-hydroxy-5-methylhex-4-enoyl-CoA hydro-lyase | H2O + (2E)-5-methylhexa-2,4-dienoyl-CoA <=> 3-hydroxy-5-methylhex-4-enoyl-CoA | intracellular | 4.2.1.-, 4.2.1.17 | i02_2683 or i02_4387 | -

Genes: i02_2684, i02_2683, i02_4387

Subsystem: Geraniol degradation